One subsystem of 722438.5 (emmamglass/PATHGENN), a genome-scale metabolic model of Mycoplasmoides pneumoniae FH: 3 reactions and 5 genes.
The model file names no subsystems; reactions are grouped by the subsystem or pathway that their identifiers have in BiGG, VMH, KEGG or MetaCyc, so a group may be only a fragment of its pathway.
Identifiers like mgly:NCTC10194_00455 are KEGG genes, often of other species, which seem to stand in for this genome's matching genes.

1. 5-amino-6-(5-phosphoribitylamino)uracil phosphatase, EC 3.1.3.-, 3.1.3.104
   5-Amino-6--5-phosphoribitylaminouracil + H2O => 4--1-D-Ribitylamino-5-aminouracil + Phosphate  (cytosol)
   Genes: mgly:NCTC10194_00455 or clt:CM240_0372 or aaxa:NCTC10138_00731 or tap:GZ22_01095

2. ATP:riboflavin 5'-phosphotransferase, EC 2.7.1.26
   Riboflavin + ATP <=> FMN + ADP  (cytosol)
   Genes: mpn:MPN158

3. ATP:FMN adenylyltransferase, EC 2.7.7.2
   ATP + FMN => PPi + FAD  (cytosol)
   Genes: mpn:MPN158

Genes: mgly:NCTC10194_00455, clt:CM240_0372, aaxa:NCTC10138_00731, tap:GZ22_01095, mpn:MPN158

Subsystem: Riboflavin metabolism